AGORA2 Bifidobacterium breve 12L: Plant polysaccharide degradation
Organism: Bifidobacterium breve 12L
10 reactions and 3 genes.

1. Cellotetraose degradation (CELLTTR_DEG)
   Cellotetrose + 3 H2O → 4 D-glucose  (cytosol)

2. Beta-galactosidase (galactan), assumed extracellular (GALASE_GALe)
   Galactan (ECMDB21653) + 4 H2O → 4 D-Galactose  (extracellular space)

3. a-galactosidase (melibiose) (GALS3), EC 3.2.1.22
   H2O + Melibiose → D-Galactose + D-glucose  (cytosol)
   Genes: B12L_RS01225 or B12L_RS09130
   MetaNetX MNXR93706

4. a-galactosidase (stachyose) (STYSGH), EC 3.2.1.22
   H2O + Stachyose ⇌ D-Galactose + Raffinose  (cytosol)
   Genes: B12L_RS01225 or B12L_RS09130
   MetaNetX MNXR35877

5. Raffinose galactohydrolase (RAFGH), EC 3.2.1.22
   H2O + Raffinose → D-Galactose + Sucrose  (cytosol)
   Genes: B12L_RS01225 or B12L_RS09130
   MetaNetX MNXR32322

6. sucrose hydrolyzing enzyme (SUCR), EC 3.2.1.26
   H2O + Sucrose → D-Fructose + D-glucose  (cytosol)
   Genes: B12L_RS02405
   MetaNetX MNXR93687

7. Beta-2-1 fructan degradation, extracellular (KESTOASEe), EC 3.2.1.65
   2 H2O + Kestose (2 fru, 1 glc inulin-type fructo-oligosaccharide) → 2 D-Fructose + D-glucose  (extracellular space)

8. Beta-2-1 fructan degradation, extracellular (KESTOPTASEe), EC 3.2.1.65
   4 H2O + Kestopentaose (4 fru, 1 glc inulin-type fructo-oligosaccharide) → 4 D-Fructose + D-glucose  (extracellular space)

9. Beta-2-1 fructan degradation, extracellular (KESTOTTRASEe), EC 3.2.1.65
   3 H2O + Kestotetraose (3 fru, 1 glc inulin-type fructo-oligosaccharide) → 3 D-Fructose + D-glucose  (extracellular space)

10. Xylotetraose degradation (XYLOTTR_DEG)
   4 H2O + Xylooligosaccharide, xylotetraose → 4 aldehydo-D-xylose  (cytosol)

Genes: B12L_RS01225, B12L_RS09130, B12L_RS02405